Alanine, aspartate and glutamate metabolism in Lactobacillus helveticus
Subsystem of Lactobacillus helveticus M3 (Tjmoutinho/Lactobacillus), a genome-scale metabolic model of Lactobacillus helveticus. It holds 8 reactions and 8 genes.
The model file names no subsystems; reactions are grouped by the subsystem or pathway that their identifiers have in BiGG, VMH, KEGG or MetaCyc, so a group may be only a fragment of its pathway.

reaction | equation | compartment | EC | gene rule | PMID
rxn00509_c: Succinate-semialdehyde:NADP+ oxidoreductase | H2O + NADP + 4-Oxobutanoate -> NADPH + Succinate + 2 H+ | cytosol | 1.2.1.16, 1.2.1.79 | 1587_._21_._peg_._1538 | -
rxn00345_c: N-Acetyl-L-aspartate amidohydrolase | H2O + N-Acetyl-L-aspartate <-> Acetate + L-Aspartate | cytosol | 3.5.1.15 | 1587_._21_._peg_._879 | -
rxn00416_c: L-aspartate:L-glutamine amido-ligase (AMP-forming) | H2O + ATP + L-Aspartate + L-Glutamine -> PPi + AMP + L-Glutamate + 2 H+ + L-Asparagine | cytosol | 6.3.5.4 | 1587_._21_._peg_._177 | -
rxn00187_c: L-Glutamate:ammonia ligase (ADP-forming) | ATP + NH3 + L-Glutamate -> ADP + Phosphate + L-Glutamine + H+ | cytosol | 6.3.1.2 | 1587_._21_._peg_._1381 | -
rxn00260_c: L-Aspartate:2-oxoglutarate aminotransferase | 2-Oxoglutarate + L-Aspartate <-> L-Glutamate + Oxaloacetate | cytosol | 2.6.1.1 | 1587_._21_._peg_._738 or 1587_._21_._peg_._739 | -
rxn00340_c: L-Aspartate:ammonia ligase (AMP-forming) | ATP + NH3 + L-Aspartate -> PPi + AMP + 2 H+ + L-Asparagine | cytosol | 6.3.1.1, 6.3.5.4 | 1587_._21_._peg_._1811 | -
rxn00508_c: Succinate-semialdehyde:NAD+ oxidoreductase | H2O + NAD + 4-Oxobutanoate -> NADH + Succinate + 2 H+ | cytosol | 1.2.1.16, 1.2.1.24 | 1587_._21_._peg_._1538 | -
rxn00113_c: Carbon-dioxide:ammonia ligase (ADP-forming,carbamate-phosphorylating) | H2O + 2 ATP + CO2 + NH3 <-> 2 ADP + Phosphate + 3 H+ + Carbamoylphosphate | cytosol | 6.3.4.16, 6.3.4.16- | 1587_._21_._peg_._256 | -

Genes: 1587_._21_._peg_._1538, 1587_._21_._peg_._177, 1587_._21_._peg_._879, 1587_._21_._peg_._1811, 1587_._21_._peg_._1381, 1587_._21_._peg_._256, 1587_._21_._peg_._738, 1587_._21_._peg_._739